Pathway: DNA replication - Bartonella sp. Raccoon60
KEGG pathway barr03030
Organism: Bartonella sp. Raccoon60 (Prokaryotes > Bacteria > Alphaproteobacteria > Bartonella)
Projected from a reference pathway through KEGG orthologs, so not all of it need apply to this organism.
Class: Genetic Information Processing > Replication and repair

A complex network of interacting proteins and enzymes is required for DNA replication. Generally, DNA replication follows a multistep enzymatic pathway. At the DNA replication fork, a DNA helicase (DnaB or MCM complex) precedes the DNA synthetic machinery and unwinds the duplex parental DNA in cooperation with the SSB or RPA. On the leading strand, replication occurs continuously in a 5 to 3 direction, whereas on the lagging strand, DNA replication occurs discontinuously by synthesis and joining of short Okazaki fragments. In prokaryotes, the leading strand replication apparatus consists of a DNA polymerase (pol III core), a sliding clamp (beta), and a clamp loader (gamma delta complex). The DNA primase (DnaG) is needed to form RNA primers. Normally, during replication of the lagging-strand DNA template, an RNA primer is removed either by an RNase H or by the 5 to 3 exonuclease activity of DNA pol I, and the DNA ligase joins the Okazaki fragments. In eukaryotes, three DNA polymerases (alpha, delta, and epsilon) have been identified. DNA primase forms a permanent complex with DNA polymerase alpha. PCNA and RFC function as a clamp and a clamp loader. FEN 1 and RNase H1 remove the RNA from the Okazaki fragments and DNA ligase I joins the DNA.

Genes:
  Bra60_013520: DNA polymerase III, epsilon subunit [K02342; EC 2.7.7.7]
  Bra60_006940: DNA polymerase III, alpha subunit [K02337; EC 2.7.7.7]
  Bra60_000440: DNA polymerase-3 subunit gamma/tau [K02343; EC 2.7.7.7]
  Bra60_006370: DNA polymerase III, delta prime subunit [K02341; EC 2.7.7.7]
  Bra60_013070: DNA polymerase III, delta subunit [K02340; EC 2.7.7.7]
  Bra60_007970: DNA polymerase III, chi subunit [K02339; EC 2.7.7.7]
  Bra60_000020: DNA polymerase III, beta subunit [K02338; EC 2.7.7.7]
  Bra60_008160: primary replicative DNA helicase [K02314; EC 5.6.2.3]
  Bra60_009890: DNA primase [K02316; EC 2.7.7.101]
  Bra60_003800: single-strand binding protein [K03111]
  Bra60_007170: single-strand binding protein [K03111]
  Bra60_009830: RNase HI [K03469; EC 3.1.26.4]
  Bra60_009280: RNase HII [K03470; EC 3.1.26.4]
  Bra60_013530: DNA polymerase I [K02335; EC 2.7.7.7]
  Bra60_003040: DNA ligase (NAD+) [K01972; EC 6.5.1.2]
